# Histidine metabolism - Bordetella bronchiseptica 253
KEGG pathway bbh00340
Organism: Bordetella bronchiseptica 253 (Prokaryotes > Bacteria > Betaproteobacteria > Bordetella)
Derived from the reference map by orthology, which does not show that the pathway is active here.
Class: Metabolism > Amino acid metabolism

[Histidine biosynthesis, PRPP => histidine (module M00026, complete in this genome)]
1) 5-Phospho-alpha-D-ribose 1-diphosphate <=> 1-(5-Phospho-D-ribosyl)-ATP. 1-(5-Phospho-D-ribosyl)-ATP + Diphosphate <=> ATP + 5-Phospho-alpha-D-ribose 1-diphosphate (R01071, EC 2.4.2.17). Catalysed by ATP phosphoribosyltransferase: hisG (BN112_3577); ATP phosphoribosyltransferase regulatory subunit: BN112_0968.
2) 1-(5-Phospho-D-ribosyl)-ATP => Phosphoribosyl-AMP. 1-(5-Phospho-D-ribosyl)-ATP + H2O <=> Phosphoribosyl-AMP + Diphosphate (R04035, EC 3.6.1.31). Catalysed by phosphoribosyl-ATP pyrophosphohydrolase: hisE (BN112_3569).
3) Phosphoribosyl-AMP => 5-(5-Phospho-D-ribosylaminoformimino)-1-(5-phosphoribosyl)-imidazole-4-carboxamide. Phosphoribosyl-AMP + H2O <=> 5-(5-Phospho-D-ribosylaminoformimino)-1-(5-phosphoribosyl)-imidazole-4-carboxamide (R04037, EC 3.5.4.19). Catalysed by phosphoribosyl-AMP cyclohydrolase: hisI (BN112_3570).
4) 5-(5-Phospho-D-ribosylaminoformimino)-1-(5-phosphoribosyl)-imidazole-4-carboxamide <=> N-(5'-Phospho-D-1'-ribulosylformimino)-5-amino-1-(5''-phospho-D-ribosyl)-4-imidazolecarboxamide (R04640, EC 5.3.1.16). Catalysed by phosphoribosylformimino-5-aminoimidazole carboxamide ribotide isomerase: hisA (BN112_3572).
5) N-(5'-Phospho-D-1'-ribulosylformimino)-5-amino-1-(5''-phospho-D-ribosyl)-4-imidazolecarboxamide => D-erythro-1-(Imidazol-4-yl)glycerol 3-phosphate. N-(5'-Phospho-D-1'-ribulosylformimino)-5-amino-1-(5''-phospho-D-ribosyl)-4-imidazolecarboxamide + L-Glutamine <=> D-erythro-1-(Imidazol-4-yl)glycerol 3-phosphate + 1-(5'-Phosphoribosyl)-5-amino-4-imidazolecarboxamide + L-Glutamate (R04558, EC 4.3.2.10). Catalysed by imidazole glycerol-phosphate synthase subunit HisF: hisF (BN112_3571); imidazole glycerol-phosphate synthase subunit HisH: hisH (BN112_3573).
6) D-erythro-1-(Imidazol-4-yl)glycerol 3-phosphate => 3-(Imidazol-4-yl)-2-oxopropyl phosphate. D-erythro-1-(Imidazol-4-yl)glycerol 3-phosphate <=> 3-(Imidazol-4-yl)-2-oxopropyl phosphate + H2O (R03457, EC 4.2.1.19). Catalysed by imidazoleglycerol-phosphate dehydratase: hisB (BN112_3574).
7) 3-(Imidazol-4-yl)-2-oxopropyl phosphate <=> L-Histidinol phosphate. L-Histidinol phosphate + 2-Oxoglutarate <=> 3-(Imidazol-4-yl)-2-oxopropyl phosphate + L-Glutamate (R03243, EC 2.6.1.9). Catalysed by histidinol-phosphate aminotransferase: hisC (BN112_0973), hisC (BN112_3575).
8) L-Histidinol phosphate => L-Histidinol. Reaction R03013. No gene is listed for this step.
9) L-Histidinol => L-Histidinal. L-Histidinol + NAD+ <=> L-Histidinal + NADH + H+ (R03012, EC 1.1.1.23). Catalysed by histidinol dehydrogenase: hisD (BN112_3576).
10) L-Histidinal => L-Histidine. L-Histidinal + H2O + NAD+ <=> L-Histidine + NADH + H+ (R01163, EC 1.1.1.23). Catalysed by histidinol dehydrogenase: hisD.

[Further reactions]
N-Formimino-L-glutamate => L-Glutamate. N-Formimino-L-glutamate + H2O <=> L-Glutamate + Formamide (R02285, EC 3.5.3.8). Catalysed by formiminoglutamase: BN112_0461.
N-Formyl-L-glutamate => L-Glutamate. N-Formyl-L-glutamate + H2O <=> Formate + L-Glutamate (R00525, EC 3.5.1.68). Catalysed by N-formylglutamate deformylase: BN112_2800, hutG (BN112_3690), BN112_2155.
L-Histidine => Hercynine. L-Histidine + 3 S-Adenosyl-L-methionine + H+ <=> Hercynine + 3 S-Adenosyl-L-homocysteine (R01169, EC 2.1.1.44). Catalysed by L-histidine Nalpha-methyltransferase: BN112_1548.
Imidazole-4-acetaldehyde => Imidazole-4-acetate. Imidazole-4-acetaldehyde + NAD+ + H2O <=> Imidazole-4-acetate + NADH + H+ (R04065, EC 1.2.1.3). Catalysed by aldehyde dehydrogenase (NAD+): BN112_2691, BN112_3460, BN112_2788.

[Modules complete in this genome]
Histidine biosynthesis, PRPP => histidine (M00026)
